SRR9220699.asm1 (Gibbons-Lab/2021_microbiome_course_data): Glyoxylate Metabolism
Organism: an organism or community that the file does not name
4 reactions and 5 genes.
The model file names no subsystems; reactions are grouped by the subsystem or pathway that their identifiers have in BiGG, VMH, KEGG or MetaCyc, so a group may be only a fragment of its pathway.

1. Glyoxalate carboligase, EC 4.1.1.47
   2 Glyoxylate + H+ => 2-Hydroxy-3-oxopropanoate + CO2  (cytosol)
   Genes: k141_101_18

2. Glycerate kinase, EC 2.7.1.31
   ATP + (R)-Glycerate => 3-Phospho-D-glycerate + ADP + H+  (cytosol)
   Genes: k141_54_76

3. Glycolate dehydrogenase (NAD), EC 1.1.1.26, 1.1.1.29, 1.1.1.79
   Glyoxylate + H+ + NADH => Glycolate + NAD+  (cytosol)
   Genes: k141_58_71 or k141_61_123 or k141_61_152

4. Glycolate dehydrogenase (NADP), EC 1.1.1.79
   Glyoxylate + H+ + NADPH => Glycolate + NADP+  (cytosol)
   Genes: k141_58_71 or k141_61_152

Genes: k141_101_18, k141_54_76, k141_58_71, k141_61_123, k141_61_152